One subsystem of 16bestgem Phaeodactylum tricornutum, a genome-scale metabolic model of Phaeodactylum tricornutum: 4 reactions and 19 genes.

1. RXN-18405
   H+ + 2,3,5,6-tetrachlorohydroquinone + glutathione → 2,3,5-trichloro-6-(glutathion-S-yl)-hydroquinone + chloride  (cytosol)
   Genes: (PHATRDRAFT_15214 and PHATRDRAFT_49189) or (PHATRDRAFT_37658) or (PHATRDRAFT_41766 and PHATRDRAFT_20885) or (PHATRDRAFT_bd295 and PHATRDRAFT_13922 and PHATRDRAFT_16648) or (PHATRDRAFT_6848) or (PHATRDRAFT_26176) or (PHATRDRAFT_43752) or (PHATRDRAFT_bd420 and PHATRDRAFT_16982) or (PHATR_46880) or (PHATRDRAFT_35579) or (PHATRDRAFT_bd1395) or (PHATRDRAFT_20885) or (PHATRDRAFT_38124)

2. RXN-18406
   2,3,5-trichloro-6-(glutathion-S-yl)-hydroquinone + glutathione → 2,3,6-trichlorohydroquinone + glutathione disulfide + H+  (cytosol)
   Genes: (PHATRDRAFT_41766 and PHATRDRAFT_20885) or (PHATR_33342 and PHATR_4227) or (PHATRDRAFT_20885)

3. RXN-18407
   2,3,6-trichlorohydroquinone + glutathione → 2,6-dichloro-3-(glutathion-S-yl)-hydroquinone + chloride  (cytosol)
   Genes: (PHATRDRAFT_15214 and PHATRDRAFT_49189) or (PHATRDRAFT_37658) or (PHATRDRAFT_41766 and PHATRDRAFT_20885) or (PHATRDRAFT_bd295 and PHATRDRAFT_13922 and PHATRDRAFT_16648) or (PHATRDRAFT_6848) or (PHATRDRAFT_26176) or (PHATRDRAFT_43752) or (PHATRDRAFT_bd420 and PHATRDRAFT_16982) or (PHATR_46880) or (PHATRDRAFT_35579) or (PHATRDRAFT_bd1395) or (PHATRDRAFT_20885) or (PHATRDRAFT_38124)

4. RXN-18403
   2,6-dichloro-3-(glutathion-S-yl)-hydroquinone + glutathione → H+ + 2,6-dichlorohydroquinone + glutathione disulfide  (cytosol)
   Genes: (PHATRDRAFT_41766 and PHATRDRAFT_20885) or (PHATR_33342 and PHATR_4227) or (PHATRDRAFT_20885)

Genes: PHATRDRAFT_41766, PHATRDRAFT_20885, PHATR_33342, PHATR_4227, PHATRDRAFT_15214, PHATRDRAFT_49189, PHATRDRAFT_37658, PHATRDRAFT_bd295, PHATRDRAFT_13922, PHATRDRAFT_16648, PHATRDRAFT_6848, PHATRDRAFT_26176, PHATRDRAFT_43752, PHATRDRAFT_bd420, PHATRDRAFT_16982, PHATR_46880, PHATRDRAFT_35579, PHATRDRAFT_bd1395, PHATRDRAFT_38124

Subsystem: pentachlorophenol degradation